AGORA 1.03 Staphylococcus vitulinus F1028: Pyrimidine synthesis
Organism: Staphylococcus vitulinus F1028
23 reactions and 16 genes.

- 2 ATP + L-glutamine + Water + Bicarbonate -> 2 ADP + Carbamoyl phosphate + L-glutamate(1-) + 2 proton + hydrogenphosphate in the cytosol. Carbamoyl-Phosphate Synthase (Glutamine-Hydrolysing) (EC 6.3.5.5), encoded by g.25042.CDS.1740.
- L-aspartate(1-) + Carbamoyl phosphate -> N-Carbamoyl-L-aspartate + proton + hydrogenphosphate in the cytosol. aspartate carbamoyltransferase (EC 2.1.3.2), encoded by g.25042.CDS.74.
- (S)-dihydroorotate + Water <-> N-Carbamoyl-L-aspartate + proton in the cytosol. Dihydroorotase (EC 3.5.2.3), encoded by g.25042.CDS.167 or g.25042.CDS.722.
- ATP + L-glutamine + Water + UTP -> ADP + CTP + L-glutamate(1-) + 2 proton + hydrogenphosphate in the cytosol. CTP Synthase (Glutamine) (EC 6.3.4.2), encoded by g.25042.CDS.1740 or g.25042.CDS.1766.
- (S)-dihydroorotate + Ubiquinone-8 -> Orotate + Ubiquinol-8 in the cytosol. dihydoorotic acid dehydrogenase (quinone8), encoded by g.25042.CDS.858 and g.25042.CDS.448.
- Orotate + 5-Phospho-alpha-D-ribose 1-diphosphate -> Orotidine 5-phosphate + Diphosphate in the cytosol. Orotidine-5-phosphate pyrophosphate phosphoribosyltransferase, encoded by g.25042.CDS.523 or g.25042.CDS.1044.
- proton + Orotidine 5-phosphate -> carbon dioxide + UMP in the cytosol. Orotidine-5-Phosphate Decarboxylase (EC 4.1.1.23), encoded by g.25042.CDS.207.
- (S)-dihydroorotate + Menaquinone 8 -> Menaquinol 8 + Orotate in the cytosol. dihydroorotic acid (menaquinone-8), encoded by g.25042.CDS.858 and g.25042.CDS.448.
- ATP + Uridine -> ADP + proton + UMP in the cytosol. Uridine Kinase (ATP:Uridine) (EC 2.7.1.213, 2.7.1.48), encoded by g.25042.CDS.674.
- Cytidine + dCTP -> CMP + dCDP + proton in the cytosol. cytidine kinase (dCTP:Cytidine), encoded by g.25042.CDS.674.
- Cytidine + dUTP -> CMP + dUDP + proton in the cytosol. cytidine kinase (dUTP:Cytidine), encoded by g.25042.CDS.674.
- Cytidine + dATP -> CMP + dADP + proton in the cytosol. cytidine kinase (dATP:Cytidine), encoded by g.25042.CDS.674.
- Cytidine + dGTP -> CMP + dGDP + proton in the cytosol. cytidine kinase (dGTP:Cytidine), encoded by g.25042.CDS.674.
- Cytidine + dTTP -> CMP + dTDP + proton in the cytosol. cytidine kinase (dTTP:Cytidine), encoded by g.25042.CDS.674.
- GTP + Uridine -> GDP + proton + UMP in the cytosol. uridine kinase (GTP:Uridine) (EC 2.7.1.48), encoded by g.25042.CDS.674.
- ITP(3-) + Uridine -> proton + IDP(3-) + UMP in the cytosol. Urik3 (EC 2.7.1.48), encoded by g.25042.CDS.674.
- Uridine + UTP -> proton + UDP + UMP in the cytosol. uridine kinase (UTP:Uridine), encoded by g.25042.CDS.674.
- dCTP + Uridine -> dCDP + proton + UMP in the cytosol. uridine kinase (dCTP:Uridine), encoded by g.25042.CDS.674.
- dUTP + Uridine -> dUDP + proton + UMP in the cytosol. uridine kinase (dUTP:Uridine), encoded by g.25042.CDS.674.
- dATP + Uridine -> dADP + proton + UMP in the cytosol. uridine kinase (dATP:Uridine), encoded by g.25042.CDS.674.
- dGTP + Uridine -> dGDP + proton + UMP in the cytosol. uridine kinase (dGTP:Uridine), encoded by g.25042.CDS.674.
- dTTP + Uridine -> dTDP + proton + UMP in the cytosol. uridine kinase (dTTP:Uridine), encoded by g.25042.CDS.674.
- alpha-D-Ribose 5-phosphate + uracil <-> Water + Pseudouridine 5-phosphate in the cytosol. yUMP synthetase, encoded by (g.25042.CDS.398 and g.25042.CDS.371) or (g.25042.CDS.1289 and unknown genes and g.25042.CDS.508 and g.25042.CDS.1248).